One subsystem of Path2Models BMID000000142046, a genome-scale metabolic model of Desulfosporosinus orientis (strain ATCC 19365 / DSM 765 / NCIMB 8382 / VKM B-1628): 1 reaction and 1 gene.
The model assigns no subsystems; reactions are grouped by the KEGG pathway of their KEGG reaction, so a group may be only a fragment of its pathway. Arrows are two-way because the pipeline did not curate directions.

1. acetyl-CoA:demethylphosphinothricin N-acetyltransferase, EC 2.3.1.-
   H(+) + CoA + N-acetyl demethylphosphinothricin <=> acetyl-CoA(4-) + demethyl-phosphinothricin  (intracellular)
   Genes: Desor_2182
   KEGG R08871

Subsystem: Phosphonate and phosphinate metabolism